Vitamin B12 metabolism in Klebsiella pneumoniae UHKPC22
Subsystem of AGORA2 Klebsiella pneumoniae UHKPC22, a genome-scale metabolic model of Klebsiella pneumoniae UHKPC22, version 2.01. It holds 38 reactions and 36 genes.
Reactions are grouped by the subsystem they have in other AGORA2 strains.

- ATP + Cobinamide + H+ <-> Adenosyl cobinamide + triphosphate(5-) in the cytoplasm. Cobinamide adenyltransferase (EC 2.5.1.17), encoded by HK38_RS15665.
- adenosyl-cobyric acid + 1-Aminopropan-2-ol <-> Adenosyl cobinamide + H2O in the cytoplasm. adenosylcobinamide amidohydrolase (EC 3.5.1.90), encoded by WP_002898593.1.
- Adenosyl cobinamide + ATP -> Adenosyl cobinamide phosphate + ADP + H+ in the cytoplasm. Adenosyl cobinamide kinase (EC 2.7.1.156), encoded by HK38_RS19590 or WP_002888368.1 or WP_002912697.1 or HK38_RS25345.
- Adenosyl cobinamide phosphate + GTP + H+ -> Adenosine-GDP-cobinamide + Diphosphate in the cytoplasm. Adenosyl cobinamide phosphate guanyltransferase (EC 2.7.1.156), encoded by 1284820.3.1518_35.peg.
- Adenosine-GDP-cobinamide + N1-(alpha-D-ribosyl)-5,6-dimethylbenzimidazole -> Adenosylcobalamin + GMP + H+ in the cytoplasm. Adenosylcobalamin 5-phosphate synthase (EC 3.1.3.73), encoded by 1284820.3.567_37.peg.
- ATP + Cob(I)alamin + H+ <-> Adenosylcobalamin + triphosphate(5-) in the cytoplasm. cob(I)alamin adenosyltransferase (EC 2.5.1.17), no gene assigned.
- Adenosyl cobinamide + GTP -> Adenosyl cobinamide phosphate + GDP + H+ in the cytoplasm. Adenosyl cobinamide kinase (GTP) (EC 2.7.1.156), encoded by HK38_RS19590 or WP_002888368.1 or HK38_RS25345 or WP_002912697.1.
- 2 Cob(I)alamin + H+ + NAD+ <-> 2 Cob(II)alamin + NADH in the cytoplasm. NADH cobIIalamin oxidoreductase (EC 1.16.1.4), encoded by HK38_RS19415.
- S-Adenosyl-L-methionine + cobalt-precorrin 3 -> S-Adenosyl-L-homocysteine + cobalt-precorrin 4 in the cytoplasm. precorrin-3B C17-methyltransferase (EC 2.1.1.131), encoded by 1284820.3.1527_9.peg or 1284820.3.1528_9.peg.
- S-Adenosyl-L-methionine + Precorrin 1 <-> S-Adenosyl-L-homocysteine + dihydrosirohydrochlorin in the cytoplasm. S adenosyl L methionine precorrin 1 C methyltransferase, encoded by HK38_RS22255 or HK38_RS07235.
- S-Adenosyl-L-methionine + Uroporphyrinogen III <-> S-Adenosyl-L-homocysteine + H+ + Precorrin 1 in the cytoplasm. S adenosyl L methionine uroporphyrinogen III C methyltransferase, encoded by HK38_RS07235 or HK38_RS22255.
- S-Adenosyl-L-methionine + dihydrosirohydrochlorin -> S-Adenosyl-L-homocysteine + H+ + Precorrin 3 A in the cytoplasm. precorrin-2 C20-methyltransferase (EC 2.1.1.130), encoded by 1284820.3.1524.peg.
- dihydrosirohydrochlorin + NAD+ -> H+ + NADH + sirohydrochlorin in the cytoplasm. sirohydrochlorin dehydrogenase (NAD) (EC 1.3.1.76, 2.1.1.107), encoded by 1284820.3.4039_1_2.peg or 1284820.3.4039_1_2.peg or 1284820.3.988_1.peg or 1284820.3.988_1.peg.
- Co2+ + sirohydrochlorin -> cobalt-precorrin 2 + H+ in the cytoplasm. sirohydrochlorin cobaltochelatase, irreversible (EC 4.99.1.3), encoded by 1284820.3.1525_3.peg.
- Fe2+ + sirohydrochlorin -> 3 H+ + Siroheme in the cytoplasm. sirohydrochlorin ferrochelatase (EC 2.1.1.107, 1.3.1.76, 4.99.1.4), encoded by HK38_RS19555 or HK38_RS22255 or HK38_RS07235.
- S-Adenosyl-L-methionine + cobalt-precorrin 4 -> S-Adenosyl-L-homocysteine + cobalt-precorrin 5 + H+ in the cytoplasm. precorrin-4 C11-methyltransferase (EC 2.1.1.133), no gene assigned.
- S-Adenosyl-L-methionine + cobalt-precorrin 5 + H2O -> Acetaldehyde + S-Adenosyl-L-homocysteine + cobalt-precorrin 6 + H+ in the cytoplasm. precorrin-5 C1-methyltransferase (EC 2.1.1.-), no gene assigned.
- cobalt-precorrin 6 + H+ + NADPH -> cobalt-dihydro-precorrin 6 + NADP+ in the cytoplasm. precorrin-6A reductase (EC 1.3.1.54), encoded by 1284820.3.1526_15.peg.
- 2 S-Adenosyl-L-methionine + cobalt-dihydro-precorrin 6 -> 2 S-Adenosyl-L-homocysteine + CO2 + cobalt-precorrin 8 + H+ in the cytoplasm. precorrin-6Y C5,15-methyltransferase (decarboxylating) (EC 2.1.1.132), encoded by 1284820.3.1531_21.peg.
- cobalt-precorrin 8 <-> Cobyrinate in the cytoplasm. precorrin-8X methylmutase (EC 5.4.1.2), encoded by 1284820.3.1533_24.peg.
- 2 ATP + Cobyrinate + 2 L-glutamine + H2O -> 2 ADP + Cob(II)yrinate a,c diamide + 2 L-glutamate + H+ + Diphosphate in the cytoplasm. Cob(II)yrinate a,c-diamide synthase (glutamine-hydrolysing) (EC 6.3.1.-), encoded by 1284820.3.1535_27.peg.
- 2 Cob(II)yrinate a,c diamide + NADH -> 2 Cob(I)yrinate a,c diamide + H+ + NAD+ in the cytoplasm. cob(II)yrinic acid a,c-diamide reductase (EC 1.16.8.1), no gene assigned.
- ATP + Cob(I)yrinate a,c diamide + H+ -> Adenosyl cobyrinate diamide + triphosphate(5-) in the cytoplasm. cob(I)yrinic acid a,c-diamide adenosyltransferase (EC 2.5.1.17), encoded by 1284820.3.1551_30.peg or 1284820.3.2321_31.peg or 1284820.3.2461_30.peg.
- Adenosyl cobyrinate diamide + 4 ATP + 4 L-glutamine + 4 H2O -> adenosyl-cobyric acid + 4 ADP + 4 L-glutamate + 4 H+ + 4 phosphate in the cytoplasm. adenosylcobyric acid synthase (glutamine-hydrolysing) (EC 6.3.5.10), encoded by 1284820.3.1519.peg.
- adenosyl-cobyric acid + 1-Aminopropan-2-ol + ATP -> Adenosyl cobinamide + ADP + H+ + phosphate in the cytoplasm. adenosylcobinamide-phosphate synthase (EC 6.3.1.10), encoded by 1284820.3.4369.peg.
- adenosyl-cobyric acid + D-1-Aminopropan-2-ol O-phosphate + ATP -> Adenosyl cobinamide phosphate + ADP + H+ + phosphate in the cytoplasm. adenosylcobinamide-phosphate synthase (EC 6.3.1.10), encoded by 1284820.3.1534_33.peg.
- S-Adenosyl-L-methionine + Cobalt-precorrin-5b -> S-Adenosyl-L-homocysteine + cobalt-precorrin 6 in the cytoplasm. Precorrin-5 C1-methyltransferase, step 2, encoded by 1284820.3.1532_13.peg.
- 2 S-Adenosyl-L-methionine + Coproporphyrinogen III -> 2 CO2 + 2 5-Deoxyadenosine + 2 L-methionine + Protoporphyrinogen IX in the cytoplasm. Oxygen Independent coproporphyrinogen-III oxidase (EC 1.3.99.22), encoded by HK38_RS19890.
- 3 Fumarate + Protoporphyrinogen IX -> Protoporphyrin + 3 Succinate in the cytoplasm. protoporphyrinogen oxidase (anaerobic) (EC 1.3.3.4), encoded by HK38_RS21265.
- ATP + L-threonine -> ADP + H+ + L-Threonine O-3-phosphate in the cytoplasm. L threonine kinase (EC 2.7.1.177), no gene assigned.
- H+ + L-Threonine O-3-phosphate -> D-1-Aminopropan-2-ol O-phosphate + CO2 in the cytoplasm. threonine-phosphate decarboxylase (EC 4.1.1.81), encoded by 1284820.3.5011.peg.
- S-Adenosyl-L-methionine + Precorrin 3B -> S-Adenosyl-L-homocysteine + 3 H+ + Precorrin 4 in the cytoplasm. precorrin-3B C17-methyltransferase (EC 2.1.1.131), encoded by 1284820.3.1527_9.peg or 1284820.3.1528_9.peg.
- S-Adenosyl-L-methionine + Precorrin 4 -> S-Adenosyl-L-homocysteine + H+ + Precorrin 5 in the cytoplasm. precorrin-4 C11-methyltransferase (EC 2.1.1.133), encoded by 1284820.3.1529.peg.
- H+ + NADPH + Precorrin 6A -> NADP+ + Precorrin 6B in the cytoplasm. precorrin-6A reductase (EC 1.3.1.54), encoded by 1284820.3.1526_15.peg.
- 2 S-Adenosyl-L-methionine + Precorrin 6B -> 2 S-Adenosyl-L-homocysteine + CO2 + 2 H+ + Precorrin 8 in the cytoplasm. precorrin-6Y C5,15-methyltransferase (decarboxylating) (EC 2.1.1.132), encoded by 1284820.3.1530_17.peg.
- H+ + Precorrin 8 -> Hydrogenobyrinate in the cytoplasm. precorrin-8X methylmutase (EC 5.4.1.2), encoded by 1284820.3.1533_24.peg.
- 2 ATP + 2 L-glutamine + H2O + Hydrogenobyrinate -> 2 ADP + 2 L-glutamate + H+ + Hydrogenobyrinate a,c diamide + Diphosphate in the cytoplasm. Hydrogenobyrinate  <=> Hydrogenobyrinate a,c diamide (EC 6.3.5.9, 6.3.5.11), encoded by 1284820.3.1535_27.peg.
- N1-(5-Phospho-alpha-D-ribosyl)-5,6-dimethylbenzimidazole + H2O -> phosphate + N1-(alpha-D-ribosyl)-5,6-dimethylbenzimidazole in the cytoplasm. alpha-ribazole 5-phosphate phosphatase (EC 3.1.3.-), encoded by HK38_RS24430 or WP_002894359.1.

Genes: 1284820.3.1518_35.peg, WP_002898593.1, 1284820.3.4369.peg, 1284820.3.1534_33.peg, 1284820.3.1519.peg, HK38_RS19590, WP_002888368.1, WP_002912697.1, HK38_RS25345, 1284820.3.567_37.peg, HK38_RS15665, HK38_RS19415, 1284820.3.1527_9.peg, 1284820.3.1528_9.peg, 1284820.3.1532_13.peg, 1284820.3.1531_21.peg, 1284820.3.1526_15.peg, 1284820.3.1533_24.peg, HK38_RS19890, 1284820.3.1551_30.peg, 1284820.3.2321_31.peg, 1284820.3.2461_30.peg, 1284820.3.1535_27.peg, HK38_RS22255, HK38_RS07235, 1284820.3.1529.peg, 1284820.3.1524.peg, 1284820.3.1530_17.peg, HK38_RS21265, HK38_RS24430, WP_002894359.1, 1284820.3.1525_3.peg, 1284820.3.4039_1_2.peg, 1284820.3.988_1.peg, HK38_RS19555, 1284820.3.5011.peg